EMBL GEMs Photobacterium leiognathi ATCC 25521: Anaplerotic Reactions
Organism: Photobacterium leiognathi ATCC 25521
7 reactions and 10 genes.
The model file names no subsystems; reactions are grouped by the subsystem or pathway that their identifiers have in BiGG, VMH, KEGG or MetaCyc, so a group may be only a fragment of its pathway.

1. Isocitrate lyase (ICL), EC 4.1.3.1
   Isocitrate => Glyoxylate + Succinate  (cytosol)
   Genes: WP_023931404.1

2. Malate synthase (MALS), EC 2.3.3.9
   Acetyl-CoA + Glyoxylate + H2O => CoA + H+ + L-Malate  (cytosol)
   Genes: WP_023931403.1

3. Malic enzyme (NAD) (ME1), EC 1.1.1.39
   L-Malate + NAD+ => CO2 + NADH + Pyruvate  (cytosol)
   Genes: WP_008988140.1 or WP_045063126.1

4. Inorganic diphosphatase (PPA), EC 3.6.1.1
   H2O + Diphosphate => H+ + 2 Phosphate  (cytosol)
   Genes: WP_008989848.1 or WP_045063117.1 or WP_045064370.1 or WP_045064529.1

5. Inorganic triphosphatase (PPA2), EC 3.6.1.25
   H2O + Inorganic triphosphate => H+ + Phosphate + Diphosphate  (cytosol)
   Genes: WP_045064370.1 or WP_045064529.1

6. Phosphoenolpyruvate carboxylase (PPC), EC 4.1.1.31
   CO2 + H2O + Phosphoenolpyruvate => H+ + Oxaloacetate + Phosphate  (cytosol)
   Genes: WP_045063297.1

7. Phosphoenolpyruvate carboxykinase (PPCK), EC 4.1.1.49
   ATP + Oxaloacetate => ADP + CO2 + Phosphoenolpyruvate  (cytosol)
   Genes: WP_045064487.1